AGORA2 Escherichia coli 2853500: Galactose metabolism
Organism: Escherichia coli 2853500
15 reactions and 20 genes.

1. galactose-6-phosphate isomerase, EC 5.3.1.26
   6-Phospho-D-galactose <-> D-Tagatose 6-phosphate  (cytosol)
   Genes: WP_000151734.1 or EC2853500_RS22310
   MetaNetX MNXR55526

2. Galactitol-1-phosphate dehydrogenase, EC 1.1.1.251
   Galactitol 1-phosphate + NAD+ <-> H+ + NADH + D-Tagatose 6-phosphate  (cytosol)
   Genes: (EC2853500_RS12060 or WP_000844200.1) or (EC2853500_RS12060 or WP_000844200.1)
   MetaNetX MNXR2713

3. galactonate dehydratase, EC 4.2.1.6
   D-Galactonate -> 2-Dehydro-3-deoxy-D-galactonate + H2O  (cytosol)
   Genes: EC2853500_RS03460 or EC2853500_RS03460
   MetaNetX MNXR2500

4. 2-dehydro-3-deoxygalactonokinase, EC 2.7.1.58
   2-Dehydro-3-deoxy-D-galactonate + ATP -> 2-Dehydro-3-deoxy-D-galactonate 6-phosphate + ADP + H+  (cytosol)
   Genes: EC2853500_RS03450
   MetaNetX MNXR33792

5. 2-dehydro-3-deoxy-6-phosphogalactonate aldolase, EC 4.1.2.21
   2-Dehydro-3-deoxy-D-galactonate 6-phosphate <-> Glyceraldehyde 3-phosphate + Pyruvate  (cytosol)
   Genes: EC2853500_RS03455 or EC2853500_RS11395
   MetaNetX MNXR55208

6. Tagatose-bisphosphate aldolase, EC 4.1.2.40
   D-Tagatose 1,6-biphosphate <-> Dihydroxyacetone phosphate + Glyceraldehyde 3-phosphate  (cytosol)
   Genes: EC2853500_RS05950
   MetaNetX MNXR51075

7. galactitol-1-phosphate:NAD+ oxidoreductase
   Galactitol 1-phosphate + NAD+ <-> L-Tagatose 6-phosphate + NADH  (cytosol)
   Genes: WP_000844200.1 or EC2853500_RS12060

8. 3-Ketolactose galactohydrolase
   3-Ketolactose + H2O <-> 3-Keto-beta-D-galactose + beta D-glucose  (cytosol)
   Genes: EC2853500_RS20910

9. b-galactosidase, EC 3.2.1.23
   H2O + Lactose -> D-Galactose + D-glucose  (cytosol)
   Genes: EC2853500_RS20910 or EC2853500_RS20910
   MetaNetX MNXR93705

10. Galactokinase, EC 2.7.1.6
   ATP + D-Galactose -> ADP + D-galactopyranose 1-phosphate + H+  (cytosol)
   Genes: EC2853500_RS18615 or WP_000053418.1
   MetaNetX MNXR32659

11. Galactose-1-Phosphate Uridylyltransferase, EC 2.7.7.10, 2.7.7.64
   D-galactopyranose 1-phosphate + H+ + UTP <-> Diphosphate + UDP-D-galactose(2-)  (cytosol)
   Genes: WP_000191508.1 or EC2853500_RS18610
   Rhea 14212; KEGG R00502; MetaNetX MNXR100014

12. UDPglucose 4-Epimerase, EC 5.1.3.2
   UDPglucose <-> UDP-D-galactose(2-)  (cytosol)
   Genes: WP_001265443.1 or EC2853500_RS18605
   KEGG R00291; MetaNetX MNXR105057

13. UDPglucose-Hexose-1-Phosphate Uridylyltransferase, EC 2.7.7.12
   D-galactopyranose 1-phosphate + UDPglucose <-> D-Glucose 1-phosphate + UDP-D-galactose(2-)  (cytosol)
   KEGG R00955; MetaNetX MNXR105090

14. UTP-Glucose-1-Phosphate Uridylyltransferase, EC 2.7.7.9
   D-Glucose 1-phosphate + H+ + UTP <-> Diphosphate + UDPglucose  (cytosol)
   Genes: WP_001387793.1 or EC2853500_RS12285 or EC2853500_RS14975
   MetaNetX MNXR69105

15. 1,4-Lactone hydroxyacylhydrolase
   1,4-Lactone + H2O <-> 4-Hydroxyacid + H+  (cytosol)
   Genes: WP_000635545.1

Genes: EC2853500_RS03450, EC2853500_RS03455, EC2853500_RS11395, WP_000151734.1, EC2853500_RS22310, EC2853500_RS03460, EC2853500_RS18615, WP_000053418.1, WP_000191508.1, EC2853500_RS18610, WP_001387793.1, EC2853500_RS12285, EC2853500_RS14975, EC2853500_RS12060, WP_000844200.1, EC2853500_RS20910, WP_000635545.1, EC2853500_RS05950, WP_001265443.1, EC2853500_RS18605